A KEGG organism pathway
Organism: Serratia fonticola GS2 (Prokaryotes > Bacteria > Enterobacteria > Serratia) (part 2 of 2)
Projected from a reference pathway through KEGG orthologs, so not all of it need apply to this organism.

## Further reactions
L-Glutamate <=> L-Glutamyl-tRNA(Glu). tRNA(Glu) + L-Glutamate + ATP <=> L-Glutamyl-tRNA(Glu) + Diphosphate + AMP (R05578, EC 6.1.1.17). Catalysed by glutamyl-tRNA synthetase: gltX (AV650_22510).
L-Glutamyl-tRNA(Glu) <=> (S)-4-Amino-5-oxopentanoate. L-Glutamyl-tRNA(Glu) + NADPH + H+ <=> (S)-4-Amino-5-oxopentanoate + tRNA(Glu) + NADP+ (R04109, EC 1.2.1.70). Catalysed by glutamyl-tRNA reductase: hemA (AV650_18755).
(S)-4-Amino-5-oxopentanoate <=> 5-Aminolevulinate. 5-Aminolevulinate <=> (S)-4-Amino-5-oxopentanoate (R02272, EC 5.4.3.8). Catalysed by glutamate-1-semialdehyde 2,1-aminomutase: AV650_07830.
5-Aminolevulinate <=> Porphobilinogen. 2 5-Aminolevulinate <=> Porphobilinogen + 2 H2O (R00036, EC 4.2.1.24). Catalysed by porphobilinogen synthase: AV650_01250.
Porphobilinogen <=> Hydroxymethylbilane. 4 Porphobilinogen + H2O <=> Hydroxymethylbilane + 4 Ammonia (R00084, EC 2.5.1.61). Catalysed by hydroxymethylbilane synthase: hemC (AV650_01675).
Hydroxymethylbilane <=> Uroporphyrinogen III. Hydroxymethylbilane <=> Uroporphyrinogen III + H2O (R03165, EC 4.2.1.75). Catalysed by uroporphyrinogen-III synthase: hemD (AV650_01680).
Uroporphyrinogen III <=> Precorrin 2. 2 S-Adenosyl-L-methionine + Uroporphyrinogen III <=> 2 S-Adenosyl-L-homocysteine + Precorrin 2 (R03194, EC 2.1.1.107). Catalysed by uroporphyrin-III C-methyltransferase / precorrin-2 dehydrogenase / sirohydrochlorin ferrochelatase: cysG (AV650_04785), AV650_08040; uroporphyrin-III C-methyltransferase: AV650_01685.
Precorrin 2 <=> Sirohydrochlorin. Precorrin 2 + NAD+ <=> Sirohydrochlorin + NADH + H+ (R03947, EC 1.3.1.76). Catalysed by uroporphyrin-III C-methyltransferase / precorrin-2 dehydrogenase / sirohydrochlorin ferrochelatase: cysG, AV650_08040.
Isocitrate <=> Glyoxylate. Isocitrate <=> Succinate + Glyoxylate (R00479, EC 4.1.3.1). Catalysed by isocitrate/methylisocitrate lyase: AV650_00950, AV650_27790.
3-Phospho-D-glycerate <=> 3-Phosphonooxypyruvate. 3-Phospho-D-glycerate + NAD+ <=> 3-Phosphonooxypyruvate + NADH + H+ (R01513, EC 1.1.1.95). Catalysed by D-3-phosphoglycerate dehydrogenase / 2-oxoglutarate reductase: AV650_25120.
Glycerone phosphate <=> Methylglyoxal. Glycerone phosphate <=> Methylglyoxal + Orthophosphate (R01016, EC 4.2.3.3). Catalysed by methylglyoxal synthase: AV650_13530.
D-Ribose 5-phosphate <=> 5-Phospho-alpha-D-ribose 1-diphosphate. ATP + D-Ribose 5-phosphate <=> AMP + 5-Phospho-alpha-D-ribose 1-diphosphate (R01049, EC 2.7.6.1). Catalysed by ribose-phosphate pyrophosphokinase: AV650_04965, AV650_18775.
L-Lysine <=> N6-Hydroxy-L-lysine. L-Lysine + Oxygen + NADPH + H+ <=> N6-Hydroxy-L-lysine + NADP+ + H2O (R00448, EC 1.14.13.59). Catalysed by lysine N6-hydroxylase: AV650_09005.
N6-Hydroxy-L-lysine <=> N6-Acetyl-N6-hydroxy-L-lysine. Acetyl-CoA + N6-Hydroxy-L-lysine <=> CoA + N6-Acetyl-N6-hydroxy-L-lysine (R03168, EC 2.3.1.102). Catalysed by acetyl CoA:N6-hydroxylysine acetyl transferase: AV650_09015.
N6-Acetyl-N6-hydroxy-L-lysine <=> N2-Citryl-N6-acetyl-N6-hydroxy-L-lysine. Citrate + N6-Acetyl-N6-hydroxy-L-lysine + ATP <=> N2-Citryl-N6-acetyl-N6-hydroxy-L-lysine + AMP + Diphosphate (R10090, EC 6.3.2.38). Catalysed by N2-citryl-N6-acetyl-N6-hydroxylysine synthase: AV650_09020.
N2-Citryl-N6-acetyl-N6-hydroxy-L-lysine <=> Aerobactin. N2-Citryl-N6-acetyl-N6-hydroxy-L-lysine + N6-Acetyl-N6-hydroxy-L-lysine + ATP <=> Aerobactin + AMP + Diphosphate (R10091, EC 6.3.2.39). Catalysed by aerobactin synthase: AV650_09010.
L-Serine <=> O-Acetyl-L-serine. L-Serine + Acetyl-CoA <=> O-Acetyl-L-serine + CoA (R00586, EC 2.3.1.30). Catalysed by serine O-acetyltransferase: cysE (AV650_03630).
Hydrogen sulfide + O-Acetyl-L-serine <=> Acetate + L-Cysteine. O-Acetyl-L-serine + Hydrogen sulfide <=> L-Cysteine + Acetate (R00897, EC 2.5.1.47). Catalysed by cysteine synthase: AV650_09900, AV650_22650.
L-Serine <=> 5,10-Methylenetetrahydromethanopterin. L-Serine + 5,6,7,8-Tetrahydromethanopterin <=> 5,10-Methylenetetrahydromethanopterin + Glycine + H2O (R09099, EC 2.1.2.1). Catalysed by glycine hydroxymethyltransferase: AV650_23570.
2-Phospho-D-glycerate <=> 3-Phospho-D-glycerate (R01518, EC 5.4.2.11, 5.4.2.12). Catalysed by 2,3-bisphosphoglycerate-dependent phosphoglycerate mutase: gpmA (AV650_11385); 2,3-bisphosphoglycerate-independent phosphoglycerate mutase: AV650_03605; 2,3-bisphosphoglycerate-dependent phosphoglycerate mutase: AV650_07245.
alpha-D-Glucose 6-phosphate <=> beta-D-Fructose 6-phosphate (R02740, EC 5.3.1.9). Catalysed by glucose-6-phosphate isomerase: pgi; glucose-6-phosphate isomerase, archaeal: AV650_26380, AV650_26385.
4-Hydroxybenzoate <=> Phenol. 4-Hydroxybenzoate <=> Phenol + CO2 (R01238, EC 4.1.1.61). Catalysed by flavin prenyltransferase: AV650_21680.
Formate <=> CO2. Formate + NAD+ <=> H+ + CO2 + NADH (R00519, EC 1.17.1.9). Catalysed by formate dehydrogenase major subunit: AV650_02630, AV650_02635; formate dehydrogenase iron-sulfur subunit: AV650_02625; formate dehydrogenase subunit gamma: AV650_02620.
S-(Hydroxymethyl)glutathione <=> S-Formylglutathione. S-(Hydroxymethyl)glutathione + NAD+ <=> S-Formylglutathione + NADH + H+ (R06983, EC 1.1.1.284). Catalysed by S-(hydroxymethyl)glutathione dehydrogenase / alcohol dehydrogenase: AV650_12475.
S-Formylglutathione <=> Formate. S-Formylglutathione + H2O <=> Formate + Glutathione (R00527, EC 3.1.2.12). Catalysed by S-formylglutathione hydrolase: AV650_12470.
D-Gluconic acid <=> 6-Phospho-D-gluconate. ATP + D-Gluconic acid <=> ADP + 6-Phospho-D-gluconate (R01737, EC 2.7.1.12). Catalysed by gluconokinase: gntK (AV650_00935), idnK (AV650_04510), gntK (AV650_27775).
D-Gluconic acid <=> 2-Keto-D-gluconic acid. D-Gluconic acid + NADP+ <=> 2-Keto-D-gluconic acid + NADPH + H+ (R01739, EC 1.1.1.215). Catalysed by glyoxylate/hydroxypyruvate/2-ketogluconate reductase: AV650_02805.
D-Gluconic acid <=> 2-Keto-D-gluconic acid. D-Gluconic acid + FAD <=> 2-Keto-D-gluconic acid + FADH2 (R01741, EC 1.1.99.3). Catalysed by gluconate 2-dehydrogenase alpha chain: AV650_14855, AV650_15230; gluconate 2-dehydrogenase gamma chain: AV650_14860, AV650_15225.
2-Dehydro-3-deoxy-D-gluconate <=> (4S)-4,6-Dihydroxy-2,5-dioxohexanoate. 2-Dehydro-3-deoxy-D-gluconate + NAD+ <=> (4S)-4,6-Dihydroxy-2,5-dioxohexanoate + NADH + H+ (R01542, EC 1.1.1.127). Catalysed by 2-dehydro-3-deoxy-D-gluconate 5-dehydrogenase: AV650_15175.
L-Aspartate 4-semialdehyde <=> (2S,4S)-4-Hydroxy-2,3,4,5-tetrahydrodipicolinate. L-Aspartate 4-semialdehyde + Pyruvate <=> (2S,4S)-4-Hydroxy-2,3,4,5-tetrahydrodipicolinate + H2O (R10147, EC 4.3.3.7). Catalysed by 4-hydroxy-tetrahydrodipicolinate synthase: AV650_16115, AV650_23000.
L-2,4-Diaminobutanoate <=> 1,3-Diaminopropane. L-2,4-Diaminobutanoate <=> 1,3-Diaminopropane + CO2 (R07650, EC 4.1.1.86). Catalysed by L-2,4-diaminobutyrate decarboxylase: AV650_16680.
2-Oxohept-3-enedioate <=> 2,4-Dihydroxyhept-2-enedioate. 2-Oxohept-3-enedioate + H2O <=> 2,4-Dihydroxyhept-2-enedioate (R04132, EC 4.2.1.-). Catalysed by 2-oxo-hept-3-ene-1,7-dioate hydratase: AV650_06775.
3-Hydroxypimeloyl-CoA <=> 3-Oxopimeloyl-CoA. 3-Hydroxypimeloyl-CoA + NAD+ <=> 3-Oxopimeloyl-CoA + NADH + H+ (R05305, EC 1.1.1.35). Catalysed by 3-hydroxyacyl-CoA dehydrogenase / enoyl-CoA hydratase / 3-hydroxybutyryl-CoA epimerase: fadJ; 3-hydroxyacyl-CoA dehydrogenase / enoyl-CoA hydratase / 3-hydroxybutyryl-CoA epimerase / enoyl-CoA isomerase: fadB.
3-Oxopimeloyl-CoA <=> Glutaryl-CoA. 3-Oxopimeloyl-CoA + CoA <=> Glutaryl-CoA + Acetyl-CoA (R05586, EC 2.3.1.16). Catalysed by acetyl-CoA acyltransferase: fadA, AV650_21925.
Xanthine <=> Urate. Xanthine + NAD+ + H2O <=> Urate + NADH + H+ (R02103, EC 1.17.1.4). Catalysed by xanthine dehydrogenase molybdenum-binding subunit: AV650_14000; xanthine dehydrogenase FAD-binding subunit: AV650_13995; xanthine dehydrogenase iron-sulfur-binding subunit: AV650_13990.
5-Hydroxyisourate <=> 5-Hydroxy-2-oxo-4-ureido-2,5-dihydro-1H-imidazole-5-carboxylate. 5-Hydroxyisourate + H2O <=> 5-Hydroxy-2-oxo-4-ureido-2,5-dihydro-1H-imidazole-5-carboxylate (R06601, EC 3.5.2.17). Catalysed by 5-hydroxyisourate hydrolase: AV650_00430, AV650_27270.
(S)-Allantoin <=> Allantoate. (S)-Allantoin + H2O <=> Allantoate (R02425, EC 3.5.2.5). Catalysed by allantoinase: AV650_10180.
Ammonia <=> L-Glutamine. ATP + L-Glutamate + Ammonia <=> ADP + Orthophosphate + L-Glutamine (R00253, EC 6.3.1.2). Catalysed by glutamine synthetase: glnA (AV650_03230).
(S)-Ureidoglycolate <=> Oxalureate. (S)-Ureidoglycolate + NAD+ <=> Oxalureate + NADH + H+ (R02935, EC 1.1.1.350). Catalysed by ureidoglycolate dehydrogenase (NAD+): AV650_10210.
(S)-Ureidoglycolate <=> Oxalureate. (S)-Ureidoglycolate + NADP+ <=> Oxalureate + NADPH + H+ (R02936, EC 1.1.1.154). Catalysed by ureidoglycolate dehydrogenase (NAD+): AV650_10210.
Allantoate <=> (S)-Ureidoglycine. Allantoate + H2O <=> (S)-Ureidoglycine + Ammonia + CO2 (R02423, EC 3.5.3.9). Catalysed by allantoate deiminase: AV650_06555, AV650_10205.
(S)-Ureidoglycine <=> (S)-Ureidoglycolate. (S)-Ureidoglycine + H2O <=> (S)-Ureidoglycolate + Ammonia (R05554, EC 3.5.3.26). Catalysed by (S)-ureidoglycine aminohydrolase: AV650_10195.
Dimethyl sulfide <=> Dimethyl sulfoxide. Dimethyl sulfide + Menaquinone + H2O <=> Dimethyl sulfoxide + Menaquinol (R09501, EC 1.8.5.3). Catalysed by anaerobic dimethyl sulfoxide reductase subunit A: AV650_13205; anaerobic dimethyl sulfoxide reductase subunit B: AV650_13210; anaerobic dimethyl sulfoxide reductase subunit C: AV650_13215.
Acrylic acid <=> Acrylamide. Acrylic acid + Ammonia <=> Acrylamide + H2O (R05551, EC 3.5.1.4). Catalysed by amidase: AV650_00410, AV650_27250.
3'-Phosphoadenylyl sulfate <=> Adenylyl sulfate. 3'-Phosphoadenylyl sulfate + H2O <=> Adenylyl sulfate + Orthophosphate (R00508, EC 3.1.3.7). Catalysed by 3'(2'), 5'-bisphosphate nucleotidase: AV650_05770.
O-Succinyl-L-homoserine + Hydrogen sulfide <=> L-Homocysteine + Succinate (R01288, EC 2.5.1.48). Catalysed by cystathionine gamma-synthase: AV650_03970.
Hydrogen sulfide <=> Polysulfide. n Hydrogen sulfide + n Quinone <=> Polysulfide + n Hydroquinone (R10152, EC 1.8.5.4). Catalysed by sulfide:quinone oxidoreductase: AV650_07965.
Thiosulfate <=> Sulfite. Thiosulfate + Cyanide ion <=> Sulfite + Thiocyanate (R01931, EC 2.8.1.1). Catalysed by thiosulfate/3-mercaptopyruvate sulfurtransferase: sseA (AV650_11950); thiosulfate sulfurtransferase: glpE (AV650_04580).
Thiosulfate <=> Tetrathionate. Tetrathionate + 2 e- <=> 2 Thiosulfate (R10150). Catalysed by tetrathionate reductase subunit A: AV650_09715; tetrathionate reductase subunit B: AV650_09705; tetrathionate reductase subunit C: AV650_09710.
Carbamoyl phosphate <=> Ammonia + CO2. ATP + Ammonia + HCO3- <=> ADP + Carbamoyl phosphate + H2O (R00150, EC 2.7.2.2). Catalysed by carbamate kinase: AV650_10230, AV650_10585, AV650_13935.
D-Glucose 1-phosphate <=> UDP-glucose. UTP + D-Glucose 1-phosphate <=> Diphosphate + UDP-glucose (R00289, EC 2.7.7.9). Catalysed by UTP--glucose-1-phosphate uridylyltransferase: AV650_12655, AV650_12660.
UDP-glucose <=> UDP-glucuronate. UDP-glucose + H2O + 2 NAD+ <=> UDP-glucuronate + 2 NADH + 2 H+ (R00286, EC 1.1.1.22). Catalysed by UDPglucose 6-dehydrogenase: AV650_18095.
O-Phospho-L-serine <=> L-Serine. O-Phospho-L-serine + H2O <=> L-Serine + Orthophosphate (R00582, EC 3.1.3.3). Catalysed by phosphoserine phosphatase: serB (AV650_06910).
(R)-Lactate <=> Pyruvate. (R)-Lactate + NAD+ <=> Pyruvate + NADH + H+ (R00704, EC 1.1.1.28). Catalysed by D-lactate dehydrogenase (quinone): AV650_11730; D-lactate dehydrogenase: AV650_17520.
Ethanol <=> Acetaldehyde. Ethanol + NAD+ <=> Acetaldehyde + NADH + H+ (R00754, EC 1.1.1.1). Catalysed by S-(hydroxymethyl)glutathione dehydrogenase / alcohol dehydrogenase: AV650_12475; acetaldehyde dehydrogenase / alcohol dehydrogenase: AV650_18075; alcohol dehydrogenase: AV650_23710.
D-Fructose 1-phosphate <=> Glycerone phosphate. D-Fructose 1-phosphate <=> Glycerone phosphate + D-Glyceraldehyde (R02568, EC 4.1.2.13). Catalysed by fructose-bisphosphate aldolase, class II: kbaY, AV650_25170; fructose-bisphosphate aldolase, class I: AV650_23230.
D-Glucose 1-phosphate <=> alpha-D-Glucose. D-Glucose 1-phosphate + H2O <=> alpha-D-Glucose + Orthophosphate (R00947, EC 3.1.3.10). Catalysed by glucose-1-phosphatase: AV650_20155; glucose-1-phosphatase: AV650_03240.
alpha-D-Glucose <=> beta-D-Glucose (R01602, EC 5.1.3.3). Catalysed by aldose 1-epimerase: galM (AV650_11395), AV650_24185.
D-Glucono-1,5-lactone <=> D-Gluconic acid. D-Glucono-1,5-lactone + H2O <=> D-Gluconic acid (R01519, EC 3.1.1.17). Catalysed by gluconolactonase: AV650_17365.
beta-D-Glucose <=> beta-D-Glucose 6-phosphate. ATP + beta-D-Glucose <=> ADP + beta-D-Glucose 6-phosphate (R01600, EC 2.7.1.2). Catalysed by glucokinase: glk (AV650_22440).
alpha-D-Glucose <=> alpha-D-Glucose 6-phosphate. ATP + alpha-D-Glucose <=> ADP + alpha-D-Glucose 6-phosphate (R01786, EC 2.7.1.2). Catalysed by glucokinase: glk.
D-Glucose 1-phosphate <=> alpha-D-Glucose 6-phosphate (R00959, EC 5.4.2.2). Catalysed by phosphoglucomutase: AV650_11110.
Butanal <=> Butanoyl-CoA. Butanal + CoA + NAD+ <=> Butanoyl-CoA + NADH + H+ (R01172, EC 1.2.1.10). Catalysed by acetaldehyde dehydrogenase (acetylating): AV650_06370; acetaldehyde dehydrogenase / alcohol dehydrogenase: AV650_18075; acetaldehyde dehydrogenase: AV650_10720.
Butanoyl-CoA <=> Crotonoyl-CoA. Butanoyl-CoA + NAD+ <=> Crotonoyl-CoA + NADH + H+ (R01171, EC 1.3.1.44). Catalysed by enoyl-[acyl-carrier protein] reductase / trans-2-enoyl-CoA reductase (NAD+): AV650_17340.
myo-Inositol <=> 2,4,6/3,5-Pentahydroxycyclohexanone. myo-Inositol + NAD+ <=> 2,4,6/3,5-Pentahydroxycyclohexanone + NADH + H+ (R01183, EC 1.1.1.18). Catalysed by myo-inositol 2-dehydrogenase / D-chiro-inositol 1-dehydrogenase: AV650_04485.
2,4,6/3,5-Pentahydroxycyclohexanone <=> 3D-3,5/4-Trihydroxycyclohexane-1,2-dione. 2,4,6/3,5-Pentahydroxycyclohexanone <=> 3D-3,5/4-Trihydroxycyclohexane-1,2-dione + H2O (R02782, EC 4.2.1.44). Catalysed by inosose dehydratase: AV650_04490.
3D-3,5/4-Trihydroxycyclohexane-1,2-dione <=> 5-Deoxy-D-glucuronate. 3D-3,5/4-Trihydroxycyclohexane-1,2-dione + H2O <=> 5-Deoxy-D-glucuronate (R08603, EC 3.7.1.22). Catalysed by 3D-(3,5/4)-trihydroxycyclohexane-1,2-dione acylhydrolase (decyclizing): AV650_04480.
5-Deoxy-D-glucuronate <=> 2-Deoxy-5-keto-D-gluconic acid (R08503, EC 5.3.1.30). Catalysed by 5-deoxy-glucuronate isomerase: AV650_04465.
2-Deoxy-5-keto-D-gluconic acid <=> 2-Deoxy-5-keto-D-gluconic acid 6-phosphate. 2-Deoxy-5-keto-D-gluconic acid + ATP <=> 2-Deoxy-5-keto-D-gluconic acid 6-phosphate + ADP (R05661, EC 2.7.1.92). Catalysed by 5-dehydro-2-deoxygluconokinase: AV650_04475.
Benzoyl phosphate <=> Benzoate. Benzoyl phosphate + H2O <=> Benzoate + Orthophosphate (R01421, EC 3.6.1.7). Catalysed by acylphosphatase: AV650_13555.
D-Glucuronate <=> D-Fructuronate (R01482, EC 5.3.1.12). Catalysed by glucuronate isomerase: AV650_00020, AV650_26860.
Pyridoxine <=> Pyridoxal. Pyridoxine + NADP+ <=> Pyridoxal + NADPH + H+ (R01708, EC 1.1.1.65). Catalysed by pyridoxine 4-dehydrogenase: AV650_20305.
Pyridoxamine <=> Pyridoxal. Pyridoxamine + H2O + Oxygen <=> Pyridoxal + Ammonia + Hydrogen peroxide (R01710, EC 1.4.3.5). Catalysed by pyridoxamine 5'-phosphate oxidase: AV650_16100.
Pyridoxine <=> Pyridoxal. Pyridoxine + Oxygen <=> Pyridoxal + Hydrogen peroxide (R01711, EC 1.4.3.5). Catalysed by pyridoxamine 5'-phosphate oxidase: AV650_16100.
L-Homoserine <=> O-Phospho-L-homoserine. ATP + L-Homoserine <=> ADP + O-Phospho-L-homoserine (R01771, EC 2.7.1.39). Catalysed by homoserine kinase: AV650_07275.
O-Phospho-L-homoserine <=> L-Threonine. O-Phospho-L-homoserine + H2O <=> L-Threonine + Orthophosphate (R01466, EC 4.2.3.1). Catalysed by threonine synthase: AV650_07280.
L-Threonine <=> Glycine. L-Threonine <=> Glycine + Acetaldehyde (R00751, EC 4.1.2.48). Catalysed by threonine aldolase: AV650_13090.
L-Homoserine <=> L-Aspartate 4-semialdehyde. L-Homoserine + NAD+ <=> L-Aspartate 4-semialdehyde + NADH + H+ (R01773, EC 1.1.1.3). Catalysed by bifunctional aspartokinase / homoserine dehydrogenase 1: thrA; bifunctional aspartokinase / homoserine dehydrogenase 2: metL.
L-Homoserine <=> L-Aspartate 4-semialdehyde. L-Homoserine + NADP+ <=> L-Aspartate 4-semialdehyde + NADPH + H+ (R01775, EC 1.1.1.3). Catalysed by bifunctional aspartokinase / homoserine dehydrogenase 1: thrA; bifunctional aspartokinase / homoserine dehydrogenase 2: metL.
L-Homoserine <=> O-Succinyl-L-homoserine. Succinyl-CoA + L-Homoserine <=> CoA + O-Succinyl-L-homoserine (R01777, EC 2.3.1.46). Catalysed by homoserine O-succinyltransferase/O-acetyltransferase: AV650_00960, AV650_27800.
Pectate <=> Digalacturonate. Pectate + H2O <=> Digalacturonate + Pectate (R02360, EC 3.2.1.15). Catalysed by polygalacturonase: AV650_06310.
Pectate <=> 4-(4-Deoxy-alpha-D-gluc-4-enuronosyl)-D-galacturonate. Pectate <=> 4-(4-Deoxy-alpha-D-gluc-4-enuronosyl)-D-galacturonate + Pectate (R02361, EC 4.2.2.9). Catalysed by pectate disaccharide-lyase: AV650_21450.
4-(4-Deoxy-alpha-D-gluc-4-enuronosyl)-D-galacturonate <=> 5-Dehydro-4-deoxy-D-glucuronate. 4-(4-Deoxy-alpha-D-gluc-4-enuronosyl)-D-galacturonate <=> 2 5-Dehydro-4-deoxy-D-glucuronate (R04382, EC 4.2.2.6). Catalysed by oligogalacturonide lyase: AV650_21460.
D-Mannonate <=> D-Fructuronate. D-Mannonate + NAD+ <=> D-Fructuronate + NADH + H+ (R02454, EC 1.1.1.57). Catalysed by fructuronate reductase: AV650_20725, AV650_23220.
Trimethylamine N-oxide <=> Trimethylamine. Trimethylamine + 2 Ferricytochrome c + H2O <=> Trimethylamine N-oxide + 2 Ferrocytochrome c + 2 H+ (R02560, EC 1.7.2.3). Catalysed by trimethylamine-N-oxide reductase (cytochrome c): AV650_20680.
epsilon-Caprolactone <=> 6-Hydroxyhexanoic acid. epsilon-Caprolactone + H2O <=> 6-Hydroxyhexanoic acid (R03751, EC 3.1.1.17). Catalysed by gluconolactonase: AV650_17365.
4-Hydroxyphenylacetate <=> 3,4-Dihydroxyphenylacetate. 4-Hydroxyphenylacetate + Oxygen + NADH + H+ <=> 3,4-Dihydroxyphenylacetate + NAD+ + H2O (R02698, EC 1.14.14.9). Catalysed by 4-hydroxyphenylacetate 3-monooxygenase: AV650_20290.
N-Succinyl-LL-2,6-diaminoheptanedioate <=> LL-2,6-Diaminoheptanedioate. N-Succinyl-LL-2,6-diaminoheptanedioate + H2O <=> Succinate + LL-2,6-Diaminoheptanedioate (R02734, EC 3.5.1.18). Catalysed by succinyl-diaminopimelate desuccinylase: AV650_22960.
LL-2,6-Diaminoheptanedioate <=> meso-2,6-Diaminoheptanedioate (R02735, EC 5.1.1.7). Catalysed by diaminopimelate epimerase: dapF (AV650_01655).
meso-2,6-Diaminoheptanedioate <=> L-Lysine. meso-2,6-Diaminoheptanedioate <=> L-Lysine + CO2 (R00451, EC 4.1.1.20). Catalysed by diaminopimelate decarboxylase: AV650_19465, AV650_24770.
Oxamate + Carbamoyl phosphate <=> Oxalureate. Carbamoyl phosphate + Oxamate <=> Orthophosphate + Oxalureate (R02937, EC 2.1.3.5). Catalysed by oxamate carbamoyltransferase subunit AllF: AV650_10215.
D-Fructose <=> D-Fructose 1-phosphate. Protein N(pi)-phospho-L-histidine + D-Fructose <=> Protein histidine + D-Fructose 1-phosphate (R03232, EC 2.7.1.202). Catalysed by fructose PTS system EIIBC or EIIC component: AV650_20655.
D-Allose 6-phosphate <=> D-Allulose 6-phosphate (R09030, EC 5.3.1.6). Catalysed by ribose 5-phosphate isomerase B: AV650_22840.
7-Methyl-3-oxo-6-octenoyl-CoA <=> 5-Methylhex-4-enoyl-CoA + Acetyl-CoA. 7-Methyl-3-oxo-6-octenoyl-CoA + CoA <=> 5-Methylhex-4-enoyl-CoA + Acetyl-CoA (R08091, EC 2.3.1.16). Catalysed by acetyl-CoA acyltransferase: fadA, AV650_21925.
(2E)-5-Methylhexa-2,4-dienoyl-CoA <=> 3-Hydroxy-5-methylhex-4-enoyl-CoA. (2E)-5-Methylhexa-2,4-dienoyl-CoA + H2O <=> 3-Hydroxy-5-methylhex-4-enoyl-CoA (R08093, EC 4.2.1.17). Catalysed by enoyl-CoA hydratase: AV650_19965; 3-hydroxyacyl-CoA dehydrogenase / enoyl-CoA hydratase / 3-hydroxybutyryl-CoA epimerase: fadJ; 3-hydroxyacyl-CoA dehydrogenase / enoyl-CoA hydratase / 3-hydroxybutyryl-CoA epimerase / enoyl-CoA isomerase: fadB.
3-Hydroxy-5-methylhex-4-enoyl-CoA <=> 5-Methyl-3-oxo-4-hexenoyl-CoA. 3-Hydroxy-5-methylhex-4-enoyl-CoA + NAD+ <=> 5-Methyl-3-oxo-4-hexenoyl-CoA + NADH + H+ (R08094, EC 1.1.1.35). Catalysed by 3-hydroxyacyl-CoA dehydrogenase / enoyl-CoA hydratase / 3-hydroxybutyryl-CoA epimerase: fadJ; 3-hydroxyacyl-CoA dehydrogenase / enoyl-CoA hydratase / 3-hydroxybutyryl-CoA epimerase / enoyl-CoA isomerase: fadB.
5-Methyl-3-oxo-4-hexenoyl-CoA <=> 3-Methylcrotonyl-CoA. 5-Methyl-3-oxo-4-hexenoyl-CoA + CoA <=> 3-Methylcrotonyl-CoA + Acetyl-CoA (R08095, EC 2.3.1.16). Catalysed by acetyl-CoA acyltransferase: fadA, AV650_21925.
O-Phospho-L-serine <=> 3-Phosphonooxypyruvate. O-Phospho-L-serine + 2-Oxoglutarate <=> 3-Phosphonooxypyruvate + L-Glutamate (R04173, EC 2.6.1.52). Catalysed by phosphoserine aminotransferase: AV650_13265.
2,3,4,5-Tetrahydrodipicolinate <=> (2S,4S)-4-Hydroxy-2,3,4,5-tetrahydrodipicolinate. 2,3,4,5-Tetrahydrodipicolinate + NAD+ + H2O <=> (2S,4S)-4-Hydroxy-2,3,4,5-tetrahydrodipicolinate + NADH + H+ (R04198, EC 1.17.1.8). Catalysed by 4-hydroxy-tetrahydrodipicolinate reductase: AV650_07365.
2,3,4,5-Tetrahydrodipicolinate <=> (2S,4S)-4-Hydroxy-2,3,4,5-tetrahydrodipicolinate. 2,3,4,5-Tetrahydrodipicolinate + NADP+ + H2O <=> (2S,4S)-4-Hydroxy-2,3,4,5-tetrahydrodipicolinate + NADPH + H+ (R04199, EC 1.17.1.8). Catalysed by 4-hydroxy-tetrahydrodipicolinate reductase: AV650_07365.
Protoanemonin <=> cis-Acetylacrylate. Protoanemonin + H2O <=> cis-Acetylacrylate (R05510, EC 3.1.1.45). Catalysed by carboxymethylenebutenolidase: AV650_01320.
2-Pyrone-4,6-dicarboxylate <=> (1E)-4-Oxobut-1-ene-1,2,4-tricarboxylate. 2-Pyrone-4,6-dicarboxylate + H2O <=> (1E)-4-Oxobut-1-ene-1,2,4-tricarboxylate (R04277, EC 3.1.1.57). Catalysed by 2-pyrone-4,6-dicarboxylate lactonase: AV650_17165.
2,3,4,5-Tetrahydrodipicolinate <=> N-Succinyl-2-L-amino-6-oxoheptanedioate. Succinyl-CoA + 2,3,4,5-Tetrahydrodipicolinate + H2O <=> CoA + N-Succinyl-2-L-amino-6-oxoheptanedioate (R04365, EC 2.3.1.117). Catalysed by 2,3,4,5-tetrahydropyridine-2,6-dicarboxylate N-succinyltransferase: dapD (AV650_24520).
N-Succinyl-LL-2,6-diaminoheptanedioate <=> N-Succinyl-2-L-amino-6-oxoheptanedioate. N-Succinyl-LL-2,6-diaminoheptanedioate + 2-Oxoglutarate <=> N-Succinyl-2-L-amino-6-oxoheptanedioate + L-Glutamate (R04475, EC 2.6.1.17). Catalysed by acetylornithine/N-succinyldiaminopimelate aminotransferase: argD (AV650_04880).
(1E,3E)-4-Hydroxybuta-1,3-diene-1,2,4-tricarboxylate <=> (1E)-4-Oxobut-1-ene-1,2,4-tricarboxylate. (1E)-4-Oxobut-1-ene-1,2,4-tricarboxylate <=> (1E,3E)-4-Hydroxybuta-1,3-diene-1,2,4-tricarboxylate (R07839, EC 5.3.2.8). Catalysed by 4-oxalomesaconate tautomerase: AV650_17155.
cis-4-Carboxymethylenebut-2-en-4-olide <=> 2-Maleylacetate. cis-4-Carboxymethylenebut-2-en-4-olide + H2O <=> 2-Maleylacetate (R03893, EC 3.1.1.45). Catalysed by carboxymethylenebutenolidase: AV650_01320.
trans-3-Chloro-2-propene-1-ol <=> trans-3-Chloroallyl aldehyde. trans-3-Chloro-2-propene-1-ol + NAD+ <=> trans-3-Chloroallyl aldehyde + NADH + H+ (R05233, EC 1.1.1.1). Catalysed by S-(hydroxymethyl)glutathione dehydrogenase / alcohol dehydrogenase: AV650_12475; acetaldehyde dehydrogenase / alcohol dehydrogenase: AV650_18075; alcohol dehydrogenase: AV650_23710.
cis-3-Chloro-2-propene-1-ol <=> cis-3-Chloroallyl aldehyde. cis-3-Chloro-2-propene-1-ol + NAD+ <=> cis-3-Chloroallyl aldehyde + NADH + H+ (R05234, EC 1.1.1.1). Catalysed by S-(hydroxymethyl)glutathione dehydrogenase / alcohol dehydrogenase: AV650_12475; acetaldehyde dehydrogenase / alcohol dehydrogenase: AV650_18075; alcohol dehydrogenase: AV650_23710.
Phenylacetaldehyde <=> Phenylacetic acid. Phenylacetaldehyde + NAD+ + H2O <=> Phenylacetic acid + NADH + H+ (R02536, EC 1.2.1.39). Catalysed by phenylacetaldehyde dehydrogenase: AV650_00280, AV650_09440, AV650_27120.
Benzoylacetyl-CoA <=> Benzoyl-CoA. Benzoylacetyl-CoA + CoA <=> Benzoyl-CoA + Acetyl-CoA (R05506, EC 2.3.1.16). Catalysed by acetyl-CoA acyltransferase: fadA, AV650_21925.
3-(2,3-Dihydroxyphenyl)propanoate <=> 2-Hydroxy-6-oxonona-2,4-diene-1,9-dioate. 3-(2,3-Dihydroxyphenyl)propanoate + Oxygen <=> 2-Hydroxy-6-oxonona-2,4-diene-1,9-dioate (R04376, EC 1.13.11.16). Catalysed by 2,3-dihydroxyphenylpropionate 1,2-dioxygenase: mhpB.
Phenylpropanoate <=> cis-3-(Carboxy-ethyl)-3,5-cyclo-hexadiene-1,2-diol. Phenylpropanoate + Oxygen + NADH + H+ <=> cis-3-(Carboxy-ethyl)-3,5-cyclo-hexadiene-1,2-diol + NAD+ (R06782, EC 1.14.12.19). Catalysed by 3-phenylpropionate/trans-cinnamate dioxygenase ferredoxin reductase component: AV650_10700, AV650_25320; 3-phenylpropionate/trans-cinnamate dioxygenase subunit alpha: AV650_10680; 3-phenylpropionate/trans-cinnamate dioxygenase subunit beta: AV650_10685; 3-phenylpropionate/trans-cinnamate dioxygenase ferredoxin component: AV650_10690.
cis-3-(Carboxy-ethyl)-3,5-cyclo-hexadiene-1,2-diol <=> 3-(2,3-Dihydroxyphenyl)propanoate. cis-3-(Carboxy-ethyl)-3,5-cyclo-hexadiene-1,2-diol + NAD+ <=> 3-(2,3-Dihydroxyphenyl)propanoate + NADH + H+ (R06784, EC 1.3.1.87). Catalysed by 2,3-dihydroxy-2,3-dihydrophenylpropionate dehydrogenase: AV650_10695.
cis-2-Chloro-4-carboxymethylenebut-2-en-1,4-olide <=> 2-Chloromaleylacetate. cis-2-Chloro-4-carboxymethylenebut-2-en-1,4-olide + H2O <=> 2-Chloromaleylacetate (R05511, EC 3.1.1.45). Catalysed by carboxymethylenebutenolidase: AV650_01320.
trans-4-Carboxymethylenebut-2-en-4-olide <=> 2-Maleylacetate. trans-4-Carboxymethylenebut-2-en-4-olide + H2O <=> 2-Maleylacetate (R06838, EC 3.1.1.45). Catalysed by carboxymethylenebutenolidase: AV650_01320.
D-Mannonate <=> 2-Dehydro-3-deoxy-D-gluconate. D-Mannonate <=> 2-Dehydro-3-deoxy-D-gluconate + H2O (R05606, EC 4.2.1.8). Catalysed by mannonate dehydratase: AV650_20720; mannonate dehydratase: AV650_23205.
2,5-Dichloro-carboxymethylenebut-2-en-4-olide <=> 2,5-Dichloro-4-oxohex-2-enedioate. 2,5-Dichloro-carboxymethylenebut-2-en-4-olide + H2O <=> 2,5-Dichloro-4-oxohex-2-enedioate (R06835, EC 3.1.1.45). Catalysed by carboxymethylenebutenolidase: AV650_01320.
1-Hydroxymethylnaphthalene <=> 1-Naphthaldehyde. 1-Hydroxymethylnaphthalene + NAD+ <=> 1-Naphthaldehyde + NADH + H+ (R06917, EC 1.1.1.1). Catalysed by S-(hydroxymethyl)glutathione dehydrogenase / alcohol dehydrogenase: AV650_12475; acetaldehyde dehydrogenase / alcohol dehydrogenase: AV650_18075; alcohol dehydrogenase: AV650_23710.
(2-Naphthyl)methanol <=> 2-Naphthaldehyde. (2-Naphthyl)methanol + NAD+ <=> 2-Naphthaldehyde + NADH + H+ (R06927, EC 1.1.1.1). Catalysed by S-(hydroxymethyl)glutathione dehydrogenase / alcohol dehydrogenase: AV650_12475; acetaldehyde dehydrogenase / alcohol dehydrogenase: AV650_18075; alcohol dehydrogenase: AV650_23710.
2-Phenylacetamide <=> Phenylacetic acid. 2-Phenylacetamide + H2O <=> Phenylacetic acid + Ammonia (R02540, EC 3.5.1.4). Catalysed by amidase: AV650_00410, AV650_27250.
3-Hydroxy-5-oxohexanoate <=> 3-Hydroxy-5-oxohexanoyl-CoA. 3-Hydroxy-5-oxohexanoate + Acetyl-CoA <=> 3-Hydroxy-5-oxohexanoyl-CoA + Acetate (R07832, EC 2.8.3.8). Catalysed by acetate CoA-transferase: AV650_09335.
Benzamide <=> Benzoate. Benzamide + H2O <=> Benzoate + Ammonia (R05590, EC 3.5.1.4). Catalysed by amidase: AV650_00410, AV650_27250.
Trinitrotoluene <=> 4-Hydroxylamino-2,6-dinitrotoluene. Trinitrotoluene + 2 NADPH + 2 H+ <=> 4-Hydroxylamino-2,6-dinitrotoluene + 2 NADP+ + H2O (R08014, EC 1.-.-.-). Catalysed by N-ethylmaleimide reductase: AV650_16020.
2,4-Diamino-6-nitrotoluene <=> 2,4-Diamino-6-hydroxylaminotoluene (R08034, EC 1.12.99.6). Catalysed by hydrogenase large subunit: AV650_14035; hydrogenase small subunit: AV650_14020.
Trinitrotoluene <=> 4-Hydroxylamino-2,6-dinitrotoluene. Trinitrotoluene + 2 NADH + 2 H+ <=> 4-Hydroxylamino-2,6-dinitrotoluene + 2 NAD+ + H2O (R08017, EC 1.-.-.-). Catalysed by N-ethylmaleimide reductase: AV650_16020.
Trinitrotoluene <=> 2-Hydroxylamino-4,6-dinitrotoluene. Trinitrotoluene + 2 NADH + 2 H+ <=> 2-Hydroxylamino-4,6-dinitrotoluene + 2 NAD+ + H2O (R08042, EC 1.-.-.-). Catalysed by N-ethylmaleimide reductase: AV650_16020.
5-Fluoromuconolactone <=> 2-Maleylacetate. 5-Fluoromuconolactone + H2O <=> 2-Maleylacetate + Hydrofluoric acid (R08120, EC 3.1.1.45). Catalysed by carboxymethylenebutenolidase: AV650_01320.
4-Fluoromuconolactone <=> 2-Maleylacetate. 4-Fluoromuconolactone + H2O <=> 2-Maleylacetate + Hydrofluoric acid (R08121, EC 3.1.1.45). Catalysed by carboxymethylenebutenolidase: AV650_01320.
2,3,5-Trichlorodienelactone <=> 2,3,5-Trichloromaleylacetate. 2,3,5-Trichlorodienelactone + H2O <=> 2,3,5-Trichloromaleylacetate (R09136, EC 3.1.1.45). Catalysed by carboxymethylenebutenolidase: AV650_01320.
3-Chloro-2-methyldienelactone <=> 3-Chloro-2-methylmaleylacetate. 3-Chloro-2-methyldienelactone + H2O <=> 3-Chloro-2-methylmaleylacetate (R09220, EC 3.1.1.45). Catalysed by carboxymethylenebutenolidase: AV650_01320.
2-Chloro-5-methyl-cis-dienelactone <=> 2-Chloro-5-methylmaleylacetate. 2-Chloro-5-methyl-cis-dienelactone + H2O <=> 2-Chloro-5-methylmaleylacetate (R09222, EC 3.1.1.45). Catalysed by carboxymethylenebutenolidase: AV650_01320.
Ethanol <=> Acetaldehyde. Ethanol + Ubiquinone <=> Acetaldehyde + Ubiquinol (R09479, EC 1.1.5.5). Catalysed by alcohol dehydrogenase (quinone), cytochrome c subunit: AV650_15235.
1D-chiro-Inositol <=> 1-Keto-D-chiro-inositol. 1D-chiro-Inositol + NAD+ <=> 1-Keto-D-chiro-inositol + NADH + H+ (R09951, EC 1.1.1.369). Catalysed by myo-inositol 2-dehydrogenase / D-chiro-inositol 1-dehydrogenase: AV650_04485.
1-Keto-D-chiro-inositol <=> 2,4,6/3,5-Pentahydroxycyclohexanone (R09952, EC 5.3.99.11). Catalysed by 2-keto-myo-inositol isomerase: AV650_04450.
Methanesulfonic acid <=> Sulfite. Methanesulfonic acid + Reduced FMN + Oxygen <=> FMN + Sulfite + H2O + Formaldehyde (R10206, EC 1.14.14.34, 1.14.14.5). Catalysed by FMN reductase: AV650_13430; alkanesulfonate monooxygenase: AV650_13420.
2-Amino-2-deoxy-D-gluconate <=> D-Glucosaminate-6-phosphate. 2-Amino-2-deoxy-D-gluconate + Protein N(pi)-phospho-L-histidine <=> D-Glucosaminate-6-phosphate + Protein histidine (R10407, EC 2.7.1.203). Catalysed by D-glucosaminate PTS system EIIA component: AV650_18425; D-glucosaminate PTS system EIIB component: AV650_18420; D-glucosaminate PTS system EIIC component: AV650_18415; D-glucosaminate PTS system EIID component: AV650_18410, AV650_26390.
D-Glucosaminate-6-phosphate <=> 2-Dehydro-3-deoxy-6-phospho-D-gluconate. D-Glucosaminate-6-phosphate <=> 2-Dehydro-3-deoxy-6-phospho-D-gluconate + Ammonia (R10408, EC 4.3.1.29). Catalysed by D-glucosaminate-6-phosphate ammonia-lyase: AV650_18405.
3,24-Dioxocholest-4-en-26-oyl-CoA <=> 3-Oxochol-4-en-24-oyl-CoA. 3,24-Dioxocholest-4-en-26-oyl-CoA + CoA <=> 3-Oxochol-4-en-24-oyl-CoA + Propanoyl-CoA (R13467, EC 2.3.1.16). Catalysed by acetyl-CoA acyltransferase: fadA, AV650_21925.
3,22-Dioxochol-4-en-24-oyl-CoA <=> 3-Oxopregnene-20-carboxyl-CoA. 3,22-Dioxochol-4-en-24-oyl-CoA + CoA <=> 3-Oxopregnene-20-carboxyl-CoA + Acetyl-CoA (R13471, EC 2.3.1.16). Catalysed by acetyl-CoA acyltransferase: fadA, AV650_21925.
3-[(3aS,4S,5R,7aS)-5-Hydroxy-7a-methyl-1-oxooctahydro-1H-inden-4-yl]-3-oxopropanoyl-CoA <=> (3aS,4S,5R,7aS)-5-Hydroxy-7a-methyl-1-oxooctahydro-1H-indene-4-carboxyl-CoA + Acetyl-CoA. 3-[(3aS,4S,5R,7aS)-5-Hydroxy-7a-methyl-1-oxooctahydro-1H-inden-4-yl]-3-oxopropanoyl-CoA + CoA <=> (3aS,4S,5R,7aS)-5-Hydroxy-7a-methyl-1-oxooctahydro-1H-indene-4-carboxyl-CoA + Acetyl-CoA (R13479, EC 2.3.1.16). Catalysed by acetyl-CoA acyltransferase: fadA, AV650_21925.
9-Carboxy-6-methyl-3,7-dioxononanoyl-CoA <=> 7-Carboxy-4-methyl-5-oxoheptanoyl-CoA. 9-Carboxy-6-methyl-3,7-dioxononanoyl-CoA + CoA <=> 7-Carboxy-4-methyl-5-oxoheptanoyl-CoA + Acetyl-CoA (R13483, EC 2.3.1.16). Catalysed by acetyl-CoA acyltransferase: fadA, AV650_21925.

## Other genes on the map
AV650_26015: RbsD/FucU transporter [K02431; EC 5.1.3.29]
AV650_20675: cytochrome C [K03532]
AV650_23485: 2Fe-2S ferredoxin [K04755]
AV650_21465: cupin [K26933; EC 4.2.99.25]

The pathway described above: Microbial metabolism in diverse environments - Serratia fonticola GS2
KEGG pathway sfg01120

## Modules complete in this genome
Pentose phosphate pathway (Pentose phosphate cycle) (M00004)
Pentose phosphate pathway, oxidative phase, glucose-6P => ribulose-5P (M00006)
Pentose phosphate pathway, non-oxidative phase, fructose-6P => ribose-5P (M00007)
Entner-Doudoroff pathway, glucose-6P => glyceraldehyde-3P + pyruvate (M00008)
Assimilatory sulfate reduction, sulfate => H2S (M00176)
Homoprotocatechuate degradation, homoprotocatechuate => 2-oxohept-3-enedioate (M00533)
Trans-cinnamate degradation, trans-cinnamate => acetyl-CoA (M00545)
Dissimilatory nitrate reduction, nitrate => ammonia (M00530)
Galacturonate degradation, bacteria, galacturonate => pyruvate + glyceraldehyde-3P (M00631)
Phosphate acetyltransferase-acetate kinase pathway, acetyl-CoA => acetate (M00579)
CAM (Crassulacean acid metabolism), dark (M00168)
Phenylacetate degradation, phenylaxetate => acetyl-CoA/succinyl-CoA (M00878)

## Related pathways
Glycolysis / Gluconeogenesis; Citrate cycle (TCA cycle); Pentose phosphate pathway; Fructose and mannose metabolism; Ascorbate and aldarate metabolism; Purine metabolism; Glycine, serine and threonine metabolism; Lysine biosynthesis; Lysine degradation; Tyrosine metabolism; Phenylalanine metabolism; Chlorocyclohexane and chlorobenzene degradation; Benzoate degradation; Fluorobenzoate degradation; Phosphonate and phosphinate metabolism; Inositol phosphate metabolism; Pyruvate metabolism; Dioxin degradation; Xylene degradation; Toluene degradation; Chloroalkane and chloroalkene degradation; Naphthalene degradation; Aminobenzoate degradation; Glyoxylate and dicarboxylate metabolism; Nitrotoluene degradation; Styrene degradation; Methane metabolism; Carbon fixation by Calvin cycle; Other carbon fixation pathways; Vitamin B6 metabolism; Nicotinate and nicotinamide metabolism; Pinene, camphor and geraniol degradation; Nitrogen metabolism; Sulfur metabolism; Caprolactam degradation; Steroid degradation
